Lactobacillus paracasei strain CAUH35 (Tjmoutinho/Lactobacillus): D-Glutamine and D-glutamate metabolism
Organism: Lacticaseibacillus paracasei
3 reactions and 3 genes.
The model file names no subsystems; reactions are grouped by the subsystem or pathway that their identifiers have in BiGG, VMH, KEGG or MetaCyc, so a group may be only a fragment of its pathway.

1. glutamate racemase, EC 5.1.1.3
   L-Glutamate <=> D-Glutamate  (cytosol)
   Genes: 1597_._19_._peg_._741 or 1597_._19_._peg_._88

2. UDP-N-acetylmuramoyl-L-alanine:D-glutamate ligase(ADP-forming), EC 6.3.2.9
   ATP + D-Glutamate + UDP-N-acetylmuramoyl-L-alanine => ADP + Phosphate + H+ + UDP-N-acetylmuramoyl-L-alanyl-D-glutamate  (cytosol)
   Genes: 1597_._19_._peg_._1242

3. UDP-N-acetylmuramate:L-alanine ligase (ADP-forming), EC 6.3.2.8
   ATP + L-Alanine + UDP-MurNAc => ADP + Phosphate + H+ + UDP-N-acetylmuramoyl-L-alanine  (cytosol)